galactitol degradation in an organism or community that the file does not name
Subsystem of output_orthofinder_from_UTI89 (PaulineGHG/aucomana), a genome-scale metabolic model of an organism or community that the file does not name. It holds 4 reactions and 51 genes.

1. putative tagatose 6-phosphate kinase GatZ (TAGAKIN-RXN)
   D-tagatofuranose 6-phosphate + ATP → H+ + D-tagatofuranose 1,6-bisphosphate + ADP  (cytosol)
   Genes: (ECIAI1_3280) or (ECIAI1_2169)

2. tagatose-bisphosphate aldolase GatY (TAGAALDOL-RXN)
   D-tagatofuranose 1,6-bisphosphate → glycerone phosphate + D-glyceraldehyde 3-phosphate  (cytosol)
   Genes: (ECIAI1_2170) or (ECIAI1_4081) or (ECIAI1_3287) or (ECIAI1_2170) or (ECIAI1_3287)

3. putative conserved protein (TRANS-RXN-161)
   an [HPr protein]-Nπ-phospho-L-histidine [cytosol] + galactitol [extracellular] → galactitol 1-phosphate [cytosol] + an [HPr]-L-histidine [cytosol]
   Genes: (ECIAI1_4157) or (ECIAI1_1798) or (ECIAI1_2453) or (ECIAI1_4105) or (ECIAI1_2249) or (ECIAI1_1550) or (ECIAI1_2796) or (ECIAI1_2167) or (ECIAI1_2452) or (ECIAI1_2168) or (ECIAI1_2247) or (ECIAI1_2486) or (ECIAI1_2794) or (ECIAI1_4156) or (ECIAI1_1887) or (ECIAI1_1548) or (ECIAI1_3059) or (ECIAI1_3290) or (ECIAI1_3352) or (ECIAI1_1672) or (ECIAI1_3058) or (ECIAI1_3288) or (ECIAI1_3067) or (ECIAI1_3902) or (ECIAI1_1137) or (ECIAI1_3281) or (ECIAI1_3289) or (ECIAI1_0657) or (ECIAI1_0127) or (ECIAI1_3284) or (ECIAI1_2474) or (ECIAI1_1797) or (ECIAI1_2795) or (ECIAI1_2807) or (ECIAI1_1549) or (ECIAI1_4158) or (ECIAI1_2475) or (ECIAI1_3769) or (ECIAI1_4161) or (ECIAI1_2166) or (ECIAI1_1886) or (ECIAI1_1796) or (ECIAI1_1888) or (ECIAI1_3066) or (ECIAI1_2449)

4. galactitol-1-phosphate dehydrogenase (1.1.1.251-RXN)
   galactitol 1-phosphate + NAD+ ⇌ keto-D-tagatose 6-phosphate + NADH + H+  (cytosol)
   Genes: ECIAI1_2165